Arginine and proline metabolism in Erythrobacter litoralis
Subsystem of KBase model GCF_001719165.1, a genome-scale metabolic model of Erythrobacter litoralis. It holds 23 reactions and 27 genes.
The model file names no subsystems; reactions are grouped by the subsystem or pathway that their identifiers have in BiGG, VMH, KEGG or MetaCyc, so a group may be only a fragment of its pathway.

1. N2-Acetyl-L-ornithine:2-oxoglutarate aminotransferase, EC 2.6.1.11
   2-Oxoglutarate + N-Acetylornithine ⇌ L-Glutamate + 2-Acetamido-5-oxopentanoate  (cytosol)
   Genes: Ga0102493_RS01205
   KEGG R02283

2. ATP:L-glutamate 5-phosphotransferase, EC 2.7.2.11
   ATP + L-Glutamate ⇌ ADP + L-Glutamyl 5-phosphate  (cytosol)
   Genes: Ga0102493_RS09235 and Ga0102493_RS11765
   KEGG R00239

3. L-glutamate-5-semialdehyde:NADP+ 5-oxidoreductase (phosphorylating), EC 1.2.1.41
   NADPH + H+ + L-Glutamyl 5-phosphate → NADP + Phosphate + L-Glutamate5-semialdehyde  (cytosol)
   Genes: Ga0102493_RS09245
   KEGG R03313

4. L-glutamate 5-semialdehyde dehydratase (spontaneous)
   L-Glutamate5-semialdehyde → H2O + H+ + 1-Pyrroline-5-carboxylate  (cytosol)
   KEGG R03314

5. Proline dehydrogenase, EC 1.5.99.8
   FAD + L-Proline ⇌ FADH2 + 1-Pyrroline-5-carboxylate  (cytosol)
   Genes: Ga0102493_RS14075

6. L-Proline:NADP+ 5-oxidoreductase, EC 1.5.1.2
   NADP + L-Proline ⇌ NADPH + 2 H+ + 1-Pyrroline-5-carboxylate  (cytosol)
   Genes: Ga0102493_RS11790 and Ga0102493_RS09240
   KEGG R01251

7. L-Proline:NAD+ 5-oxidoreductase, EC 1.5.1.2
   NAD + L-Proline ⇌ NADH + 2 H+ + 1-Pyrroline-5-carboxylate  (cytosol)
   Genes: Ga0102493_RS11790 and Ga0102493_RS09240
   KEGG R01248

8. L-Glutamate 5-semialdehyde:NAD+ oxidoreductase, EC 1.2.1.88, 1.5.1.12
   H2O + NAD + L-Glutamate5-semialdehyde → NADH + L-Glutamate + 2 H+  (cytosol)
   Genes: Ga0102493_RS14075 and Ga0102493_RS05440
   KEGG R00245

9. Acetyl-CoA:L-glutamate N-acetyltransferase, EC 2.3.1.1
   Acetyl-CoA + L-Glutamate → CoA + H+ + N-Acetyl-L-glutamate  (cytosol)
   Genes: Ga0102493_RS08805
   KEGG R00259

10. N2-Acetyl-L-ornithine:L-glutamate N-acetyltransferase, EC 2.3.1.35
   L-Glutamate + N-Acetylornithine ⇌ Ornithine + N-Acetyl-L-glutamate  (cytosol)
   Genes: Ga0102493_RS08805
   KEGG R02282

11. L-ornithine ammonia-lyase (cyclizing; L-proline-forming), EC 4.3.1.12
   Ornithine → NH3 + L-Proline  (cytosol)
   Genes: Ga0102493_RS10195
   KEGG R00671

12. L-Proline,2-oxoglutarate:oxygen oxidoreductase (4-hydroxylating), EC 1.14.11.2, 1.14.11.57
   O2 + 2-Oxoglutarate + L-Proline → CO2 + Succinate + trans-4-Hydroxy-L-proline  (cytosol)
   Genes: Ga0102493_RS09685 and Ga0102493_RS10375
   KEGG R01252

13. trans-4-Hydroxy-L-proline:(acceptor) oxidoreductase, EC 1.5.-.-
   FAD + trans-4-Hydroxy-L-proline ⇌ FADH2 + 3-Hydroxy-L-1-pyrroline-5-carboxylate  (cytosol)
   Genes: Ga0102493_RS14075
   KEGG R03295

14. Carbamoyl-phosphate:L-ornithine carbamoyltransferase, EC 2.1.3.3
   Ornithine + Carbamoylphosphate → Phosphate + H+ + Citrulline  (cytosol)
   Genes: Ga0102493_RS01210
   KEGG R01398

15. L-ornithine carboxy-lyase (putrescine-forming), EC 4.1.1.17
   Ornithine + H+ → CO2 + Putrescine  (cytosol)
   KEGG R00670

16. ATP:N-acetyl-L-glutamate 5-phosphotransferase, EC 2.7.2.8
   ATP + N-Acetyl-L-glutamate ⇌ ADP + n-acetylglutamyl-phosphate  (cytosol)
   Genes: Ga0102493_RS08880 and Ga0102493_RS14210
   KEGG R02649

17. N-acetyl-L-glutamate-5-semialdehyde:NADP+ 5-oxidoreductase (phosphrylating), EC 1.2.1.38
   NADPH + H+ + n-acetylglutamyl-phosphate → NADP + Phosphate + 2-Acetamido-5-oxopentanoate  (cytosol)
   Genes: Ga0102493_RS11965
   KEGG R03443

18. succinyl-CoA:L-arginine N2-succinyltransferase, EC 2.3.1.109
   L-Arginine + Succinyl-CoA → CoA + H+ + N2-Succinyl-L-arginine  (cytosol)
   Genes: Ga0102493_RS05155
   KEGG R00832

19. N2-succinyl-L-arginine iminohydrolase (decarboxylating), EC 2.6.1.69, 3.5.3.23
   2 H2O + 2 H+ + N2-Succinyl-L-arginine → CO2 + 2 NH3 + N2-Succinyl-L-ornithine  (cytosol)
   Genes: Ga0102493_RS05150
   KEGG R04189

20. N-succinyl-L-glutamate 5-semialdehyde:NAD+ oxidoreductase, EC 1.2.1.-, 1.2.1.71
   H2O + NAD + N-Succinyl-L-glutamate 5-semialdehyde → NADH + 2 H+ + N-Succinyl-L-glutamate  (cytosol)
   Genes: Ga0102493_RS10460
   KEGG R05049

21. 4-Aminobutyraldehyde:NAD+ oxidoreductase, EC 1.2.1.3
   H2O + NADP + 4-Aminobutanal → NADPH + 2 H+ + GABA  (cytosol)
   Genes: Ga0102493_RS03460 and Ga0102493_RS14000 and Ga0102493_RS10285 and Ga0102493_RS10110 and Ga0102493_RS07235 and Ga0102493_RS10180
   KEGG R01986

22. 4-aminobutanal:NAD+ 1-oxidoreductase, EC 1.2.1.-, 1.2.1.19, 1.2.1.3
   H2O + NAD + 4-Aminobutanal → NADH + 2 H+ + GABA  (cytosol)
   Genes: Ga0102493_RS03460 and Ga0102493_RS14000 and Ga0102493_RS10285 and Ga0102493_RS10110 and Ga0102493_RS07235 and Ga0102493_RS10180
   KEGG R02549

23. Agmatine iminohydrolase, EC 3.5.3.12
   H2O + Agmatine → NH3 + N-Carbamoylputrescine  (cytosol)
   Genes: Ga0102493_RS14890 and Ga0102493_RS14705
   KEGG R01416

Genes: Ga0102493_RS09235, Ga0102493_RS11765, Ga0102493_RS08805, Ga0102493_RS10195, Ga0102493_RS14075, Ga0102493_RS01205, Ga0102493_RS05155, Ga0102493_RS08880, Ga0102493_RS14210, Ga0102493_RS11790, Ga0102493_RS09240, Ga0102493_RS10460, Ga0102493_RS03460, Ga0102493_RS14000, Ga0102493_RS10285, Ga0102493_RS10110, Ga0102493_RS07235, Ga0102493_RS10180, Ga0102493_RS09685, Ga0102493_RS10375, Ga0102493_RS05150, Ga0102493_RS09245, Ga0102493_RS11965, Ga0102493_RS05440, Ga0102493_RS14890, Ga0102493_RS14705, Ga0102493_RS01210